A KEGG organism pathway
Organism: Spiroplasma sabaudiense (Prokaryotes > Bacteria > Mycoplasmatota > Spiroplasma)
Genes are placed on KEGG's reference pathway by orthology. The organism may not use every step.
Only part of this genome's gene assignments is listed here.

## Reaction sequence 1
1. Acetyl-CoA <=> Acetyl phosphate. Acetyl-CoA + Orthophosphate <=> CoA + Acetyl phosphate (R00230, EC 2.3.1.8). Catalysed by phosphate acetyltransferase: eutD (SSABA_v1c07120).
2. Acetyl phosphate <=> Acetate. ATP + Acetate <=> ADP + Acetyl phosphate (R00315, EC 2.7.2.1). Catalysed by acetate kinase: ackA (SSABA_v1c07110).

## Reaction sequence 2 (genes listed for only part of it)
1. CO2 + D-Ribulose 1,5-bisphosphate <=> 3-Phospho-D-glycerate. Reaction R00024.
2. 3-Phospho-D-glycerate <=> 3-Phospho-D-glyceroyl phosphate. ATP + 3-Phospho-D-glycerate <=> ADP + 3-Phospho-D-glyceroyl phosphate (R01512, EC 2.7.2.3). Catalysed by phosphoglycerate kinase: pgk (SSABA_v1c06810).
3. 3-Phospho-D-glyceroyl phosphate <=> D-Glyceraldehyde 3-phosphate. D-Glyceraldehyde 3-phosphate + Orthophosphate + NAD+ <=> 3-Phospho-D-glyceroyl phosphate + NADH + H+ (R01061, EC 1.2.1.12). Catalysed by glyceraldehyde 3-phosphate dehydrogenase (phosphorylating): gap (SSABA_v1c06820).
4. D-Glyceraldehyde 3-phosphate <=> Glycerone phosphate (R01015, EC 5.3.1.1). Catalysed by triosephosphate isomerase (TIM): tpiA (SSABA_v1c01250).
5. D-Glyceraldehyde 3-phosphate + Glycerone phosphate <=> D-Fructose 1,6-bisphosphate. D-Fructose 1,6-bisphosphate <=> Glycerone phosphate + D-Glyceraldehyde 3-phosphate (R01068, EC 4.1.2.13). Catalysed by fructose-bisphosphate aldolase, class II: fbaA (SSABA_v1c08210).
6. D-Fructose 1,6-bisphosphate <=> D-Fructose 6-phosphate. Reaction R00762.
7. D-Fructose 6-phosphate + D-Glyceraldehyde 3-phosphate <=> D-Erythrose 4-phosphate + D-Xylulose 5-phosphate (R01067, EC 2.2.1.1). Catalysed by transketolase: tkt (SSABA_v1c05030).
8. D-Erythrose 4-phosphate + Glycerone phosphate <=> Sedoheptulose 1,7-bisphosphate. Sedoheptulose 1,7-bisphosphate <=> Glycerone phosphate + D-Erythrose 4-phosphate (R01829, EC 4.1.2.13). Catalysed by fructose-bisphosphate aldolase, class II: fbaA.
9. From the product of step 7: D-Erythrose 4-phosphate + D-Fructose 6-phosphate <=> Sedoheptulose 7-phosphate + D-Glyceraldehyde 3-phosphate. Reaction R08575.
10. From the product of step 8: Sedoheptulose 1,7-bisphosphate <=> Sedoheptulose 7-phosphate. Reaction R01845.
11. Sedoheptulose 7-phosphate + D-Glyceraldehyde 3-phosphate <=> D-Ribose 5-phosphate + D-Xylulose 5-phosphate (R01641, EC 2.2.1.1). Catalysed by transketolase: tkt.
12. D-Ribose 5-phosphate <=> D-Ribulose 5-phosphate (R01056, EC 5.3.1.6). Catalysed by ribose 5-phosphate isomerase B: rpiB (SSABA_v1c00440).
13. From the product of step 11: D-Xylulose 5-phosphate <=> D-Ribulose 5-phosphate. D-Ribulose 5-phosphate <=> D-Xylulose 5-phosphate (R01529, EC 5.1.3.1). Catalysed by ribulose-phosphate 3-epimerase: rpe (SSABA_v1c06580).
14. D-Ribulose 5-phosphate <=> D-Ribulose 1,5-bisphosphate. Reaction R01523.

## Reaction sequence 3 (genes listed for only part of it)
1. beta-D-Glucose 6-phosphate <=> D-Glucono-1,5-lactone 6-phosphate. Reaction R02736 or R10907.
2. D-Glucono-1,5-lactone 6-phosphate <=> 6-Phospho-D-gluconate. Reaction R02035.
3. 6-Phospho-D-gluconate <=> D-Ribulose 5-phosphate. Reaction R01528 or R10221.
4. D-Ribulose 5-phosphate <=> D-Xylulose 5-phosphate. Reaction R01529 (rpe), as in step 13 of reaction sequence 2.
5. From the product of step 3: D-Ribulose 5-phosphate <=> D-Ribose 5-phosphate. Reaction R01056 (rpiB), as in step 12 of reaction sequence 2.
6. D-Ribose 5-phosphate + D-Xylulose 5-phosphate <=> Sedoheptulose 7-phosphate + D-Glyceraldehyde 3-phosphate. Reaction R01641 (tkt), as in step 11 of reaction sequence 2.
7. Sedoheptulose 7-phosphate + D-Glyceraldehyde 3-phosphate <=> D-Erythrose 4-phosphate + D-Fructose 6-phosphate. Reaction R08575.
8. D-Erythrose 4-phosphate + D-Xylulose 5-phosphate <=> D-Fructose 6-phosphate + D-Glyceraldehyde 3-phosphate. Reaction R01067 (tkt), as in step 7 of reaction sequence 2.
9. D-Fructose 6-phosphate <=> alpha-D-Glucose 6-phosphate. alpha-D-Glucose 6-phosphate <=> D-Fructose 6-phosphate (R13199, EC 5.3.1.9). Catalysed by glucose-6-phosphate isomerase: pgi (SSABA_v1c06250).
10. alpha-D-Glucose 6-phosphate <=> beta-D-Glucose 6-phosphate (R02739, EC 5.3.1.9). Catalysed by glucose-6-phosphate isomerase: pgi.

## Further reactions
* Glycine <=> L-Serine. 5,10-Methylenetetrahydrofolate + Glycine + H2O <=> Tetrahydrofolate + L-Serine (R00945, EC 2.1.2.1). Catalysed by glycine hydroxymethyltransferase: glyA (SSABA_v1c00450).
* 2-Phospho-D-glycerate <=> Phosphoenolpyruvate. 2-Phospho-D-glycerate <=> Phosphoenolpyruvate + H2O (R00658, EC 4.2.1.11). Catalysed by enolase 1/2/3: eno (SSABA_v1c01450).
* 10-Formyltetrahydrofolate <=> 5,10-Methenyltetrahydrofolate. 5,10-Methenyltetrahydrofolate + H2O <=> 10-Formyltetrahydrofolate + H+ (R01655, EC 3.5.4.9). Catalysed by methylenetetrahydrofolate dehydrogenase (NADP+) / methenyltetrahydrofolate cyclohydrolase: folD (SSABA_v1c01130).
* 5,10-Methenyltetrahydrofolate <=> 5,10-Methylenetetrahydrofolate. 5,10-Methylenetetrahydrofolate + NADP+ <=> 5,10-Methenyltetrahydrofolate + NADPH (R01220, EC 1.5.1.5). Catalysed by methylenetetrahydrofolate dehydrogenase (NADP+) / methenyltetrahydrofolate cyclohydrolase: folD.
* D-Fructose 6-phosphate <=> D-Fructose 1,6-bisphosphate. ATP + D-Fructose 6-phosphate <=> ADP + D-Fructose 1,6-bisphosphate (R00756, EC 2.7.1.11). Catalysed by 6-phosphofructokinase 1: pfkA (SSABA_v1c01490).
* Pyruvate <=> Phosphoenolpyruvate. ATP + Pyruvate <=> ADP + Phosphoenolpyruvate (R00200, EC 2.7.1.40). Catalysed by pyruvate kinase: pyk1 (SSABA_v1c01500), pyk2 (SSABA_v1c01530).
* Pyruvate <=> Acetyl-CoA. Pyruvate + CoA + NAD+ <=> Acetyl-CoA + CO2 + NADH + H+ (R00209, EC 1.2.1.104). Catalysed by pyruvate dehydrogenase E1 component subunit alpha: pdhA (SSABA_v1c02430); pyruvate dehydrogenase E1 component subunit beta: pdhB (SSABA_v1c02440); dihydrolipoyl dehydrogenase: pdhD (SSABA_v1c02460); pyruvate dehydrogenase E2 component (dihydrolipoyllysine-residue acetyltransferase): pdhC (SSABA_v1c02450).
* 2-Oxoglutarate <=> Succinyl-CoA. 2-Oxoglutarate + CoA + NAD+ <=> Succinyl-CoA + CO2 + NADH + H+ (R08549, EC 1.2.1.105). Catalysed by dihydrolipoyl dehydrogenase: pdhD.
* D-Glyceraldehyde 3-phosphate <=> 3-Phospho-D-glycerate. D-Glyceraldehyde 3-phosphate + NADP+ + H2O <=> 3-Phospho-D-glycerate + NADPH + H+ (R01058, EC 1.2.1.9). Catalysed by glyceraldehyde-3-phosphate dehydrogenase (NADP+): gapN (SSABA_v1c06200).
* D-Ribose 5-phosphate <=> 5-Phospho-alpha-D-ribose 1-diphosphate. ATP + D-Ribose 5-phosphate <=> AMP + 5-Phospho-alpha-D-ribose 1-diphosphate (R01049, EC 2.7.6.1). Catalysed by ribose-phosphate pyrophosphokinase: prs (SSABA_v1c08390).
* L-Serine <=> 5,10-Methylenetetrahydromethanopterin. L-Serine + 5,6,7,8-Tetrahydromethanopterin <=> 5,10-Methylenetetrahydromethanopterin + Glycine + H2O (R09099, EC 2.1.2.1). Catalysed by glycine hydroxymethyltransferase: glyA.
* 2-Phospho-D-glycerate <=> 3-Phospho-D-glycerate (R01518, EC 5.4.2.12). Catalysed by 2,3-bisphosphoglycerate-independent phosphoglycerate mutase: pgm (SSABA_v1c01270).
* alpha-D-Glucose 6-phosphate <=> beta-D-Fructose 6-phosphate (R02740, EC 5.3.1.9). Catalysed by glucose-6-phosphate isomerase: pgi.
* 3'-Phosphoadenylyl sulfate <=> Adenylyl sulfate. 3'-Phosphoadenylyl sulfate + H2O <=> Adenylyl sulfate + Orthophosphate (R00508, EC 3.1.3.7). Catalysed by bifunctional oligoribonuclease and PAP phosphatase NrnA: SSABA_v1c08180.
* Thiosulfate <=> Sulfite. Thiosulfate + Cyanide ion <=> Sulfite + Thiocyanate (R01931, EC 2.8.1.1). Catalysed by thiosulfate sulfurtransferase: SSABA_v1c07870.
* Carbamoyl phosphate <=> Ammonia + CO2. ATP + Ammonia + HCO3- <=> ADP + Carbamoyl phosphate + H2O (R00150, EC 2.7.2.2). Catalysed by carbamate kinase: arcC (SSABA_v1c05140).
* D-Fructose 1-phosphate <=> Glycerone phosphate. D-Fructose 1-phosphate <=> Glycerone phosphate + D-Glyceraldehyde (R02568, EC 4.1.2.13). Catalysed by fructose-bisphosphate aldolase, class II: fbaA.
* beta-D-Glucose <=> beta-D-Glucose 6-phosphate. ATP + beta-D-Glucose <=> ADP + beta-D-Glucose 6-phosphate (R01600, EC 2.7.1.2). Catalysed by glucokinase: glk (SSABA_v1c05050).
* alpha-D-Glucose <=> alpha-D-Glucose 6-phosphate. ATP + alpha-D-Glucose <=> ADP + alpha-D-Glucose 6-phosphate (R01786, EC 2.7.1.2). Catalysed by glucokinase: glk.
* D-Glucose 1-phosphate <=> alpha-D-Glucose 6-phosphate (R00959, EC 5.4.2.2). Catalysed by phosphoglucomutase: manB (SSABA_v1c02730).
* (S)-Lactate <=> Pyruvate. (S)-Lactate + NAD+ <=> Pyruvate + NADH + H+ (R00703, EC 1.1.1.27). Catalysed by L-lactate dehydrogenase: ldh1 (SSABA_v1c09310), ldh2 (SSABA_v1c09320).
* N-Succinyl-LL-2,6-diaminoheptanedioate <=> LL-2,6-Diaminoheptanedioate. N-Succinyl-LL-2,6-diaminoheptanedioate + H2O <=> Succinate + LL-2,6-Diaminoheptanedioate (R02734, EC 3.5.1.18). Catalysed by succinyl-diaminopimelate desuccinylase: ytjP (SSABA_v1c02130), SSABA_v1c06760.
* D-Fructose <=> D-Fructose 1-phosphate. Protein N(pi)-phospho-L-histidine + D-Fructose <=> Protein histidine + D-Fructose 1-phosphate (R03232, EC 2.7.1.202). Catalysed by fructose PTS system EIIBC or EIIC component: fruA1 (SSABA_v1c01020), fruA2 (SSABA_v1c06730), fruA3 (SSABA_v1c08460).
* D-Allose 6-phosphate <=> D-Allulose 6-phosphate (R09030, EC 5.3.1.6). Catalysed by ribose 5-phosphate isomerase B: rpiB.

The pathway described above: Microbial metabolism in diverse environments - Spiroplasma sabaudiense
KEGG pathway ssab01120
Class: Pathway map

## Modules complete in this genome
* Phosphate acetyltransferase-acetate kinase pathway, acetyl-CoA => acetate (M00579)
